Generated by homology with MetaCyc database (JunGeng/Microbiota-D3), a genome-scale metabolic model of Blautia hansenii DSM 20583: subsystems with one or two reactions (part 3 of 4)

pyruvate fermentation to (R)-acetoin I
1. pyruvate:pyruvate acetaldehydetransferase (decarboxylating);alpha-acetolactate synthase;(S)-2-acetolactate synthase, EC 2.2.1.6
   H+ + 2 pyruvate -> (S)-2-acetolactate + CO2  (system)
   Genes: ilvB or ilvN

pyruvate fermentation to (R)-acetoin II
1. pyruvate:pyruvate acetaldehydetransferase (decarboxylating);alpha-acetolactate synthase;(S)-2-acetolactate synthase, EC 2.2.1.6
   H+ + 2 pyruvate -> (S)-2-acetolactate + CO2  (system)
   Genes: ilvB or ilvN

pyruvate fermentation to (S)-acetoin
1. pyruvate:pyruvate acetaldehydetransferase (decarboxylating);alpha-acetolactate synthase;(S)-2-acetolactate synthase, EC 2.2.1.6
   H+ + 2 pyruvate -> (S)-2-acetolactate + CO2  (system)
   Genes: ilvB or ilvN

pyruvate fermentation to isobutanol (engineered)
1. pyruvate:pyruvate acetaldehydetransferase (decarboxylating);alpha-acetolactate synthase;(S)-2-acetolactate synthase, EC 2.2.1.6
   H+ + 2 pyruvate -> (S)-2-acetolactate + CO2  (system)
   Genes: ilvB or ilvN
2. (R)-2,3-dihydroxy-3-methylbutanoate isomeroreductase;(2R)-2,3-dihydroxy-3-methylbutanoate:NADP+ oxidoreductase (isomerizing), EC 1.1.1.86
   (S)-2-acetolactate + NADPH + H+ -> (2R)-2,3-dihydroxy-3-methylbutanoate + NADP+  (system)
   Genes: ilvC

L-lysine fermentation to acetate and butanoate
1. acetate kinase, EC 2.7.2.1
   acetate + ATP <-> acetyl phosphate + ADP  (system)
   Genes: CGC63_RS08320
2. phosphate acetyltransferase;phosphotransacetylase, EC 2.3.1.8
   acetyl-CoA + phosphate <-> acetyl phosphate + CoA  (system)
   Genes: CGC63_RS02340

acetate and ATP formation from acetyl-CoA I
1. acetate kinase, EC 2.7.2.1
   acetate + ATP <-> acetyl phosphate + ADP  (system)
   Genes: CGC63_RS08320
2. phosphate acetyltransferase;phosphotransacetylase, EC 2.3.1.8
   acetyl-CoA + phosphate <-> acetyl phosphate + CoA  (system)
   Genes: CGC63_RS02340

acetylene degradation
1. acetate kinase, EC 2.7.2.1
   acetate + ATP <-> acetyl phosphate + ADP  (system)
   Genes: CGC63_RS08320
2. phosphate acetyltransferase;phosphotransacetylase, EC 2.3.1.8
   acetyl-CoA + phosphate <-> acetyl phosphate + CoA  (system)
   Genes: CGC63_RS02340

ethanolamine utilization
1. acetate kinase, EC 2.7.2.1
   acetate + ATP <-> acetyl phosphate + ADP  (system)
   Genes: CGC63_RS08320
2. phosphate acetyltransferase;phosphotransacetylase, EC 2.3.1.8
   acetyl-CoA + phosphate <-> acetyl phosphate + CoA  (system)
   Genes: CGC63_RS02340

gallate degradation III (anaerobic)
1. acetate kinase, EC 2.7.2.1
   acetate + ATP <-> acetyl phosphate + ADP  (system)
   Genes: CGC63_RS08320
2. phosphate acetyltransferase;phosphotransacetylase, EC 2.3.1.8
   acetyl-CoA + phosphate <-> acetyl phosphate + CoA  (system)
   Genes: CGC63_RS02340

glycine degradation (Stickland reaction)
1. acetate kinase, EC 2.7.2.1
   acetate + ATP <-> acetyl phosphate + ADP  (system)
   Genes: CGC63_RS08320

pyruvate fermentation to acetate II
1. acetate kinase, EC 2.7.2.1
   acetate + ATP <-> acetyl phosphate + ADP  (system)
   Genes: CGC63_RS08320
2. phosphate acetyltransferase;phosphotransacetylase, EC 2.3.1.8
   acetyl-CoA + phosphate <-> acetyl phosphate + CoA  (system)
   Genes: CGC63_RS02340

UDP-N,N'-diacetylbacillosamine biosynthesis
1. UDP-N-acetylglucosamine 4,6-dehydratase (configuration-retaining);UDP-N-acetylglucosamine C-6 dehydratase, EC 4.2.1.135
   UDP-N-acetyl-alpha-D-glucosamine -> UDP-2-acetamido-2,6-dideoxy-alpha-D-xylo-hex-4-ulose + H2O  (system)
   Genes: CGC63_RS04545
   Evidence: PMID 6286454, 16286454, 21506607

UDP-N-acetyl-alpha-D-fucosamine biosynthesis
1. UDP-N-acetylglucosamine 4,6-dehydratase (configuration-retaining);UDP-N-acetylglucosamine C-6 dehydratase, EC 4.2.1.135
   UDP-N-acetyl-alpha-D-glucosamine -> UDP-2-acetamido-2,6-dideoxy-alpha-D-xylo-hex-4-ulose + H2O  (system)
   Genes: CGC63_RS04545
   Evidence: PMID 6286454, 16286454, 21506607

UDP-N-acetyl-alpha-D-quinovosamine biosynthesis
1. UDP-N-acetylglucosamine 4,6-dehydratase (configuration-retaining);UDP-N-acetylglucosamine C-6 dehydratase, EC 4.2.1.135
   UDP-N-acetyl-alpha-D-glucosamine -> UDP-2-acetamido-2,6-dideoxy-alpha-D-xylo-hex-4-ulose + H2O  (system)
   Genes: CGC63_RS04545
   Evidence: PMID 6286454, 16286454, 21506607

(5Z)-dodecenoate biosynthesis I
1. trans-2-decenoyl-ACP isomerase;(2E)-dec-2-enoyl-[acp] isomerase;trans-2-decenoyl-[acyl-carrier-protein] isomerase;trans-2-decenoyl-[acyl-carrier protein] isomerase, EC 5.3.3.14
   O-(S-2E-decenoylpantetheine-4'-phosphoryl)-L-serine residue <-> Cis-delta-3-decenoyl-ACPs  (system)
   Genes: CGC63_RS10735
2. (5Z)-3-oxo-dodec-5-enoyl-[acp] synthase;beta-keto-cis-Delta5-dodecenoyl-[acp] synthase, EC 2.3.1.179, 2.3.1.41
   Cis-delta-3-decenoyl-ACPs + Malonyl-acyl-carrierprotein- + H+ -> Acyl carrier protein + CO2 + O-[S-3-oxo-(5Z-dodecenoylpantetheine)-4'-phosphoryl]-L-serine residue  (system)
   Genes: fabF
   Evidence: PMID 11566998

nicotine degradation IV
1. pesudooxynicotine oxidase;pseudooxynicotine oxidase, EC 1.4.3.24
   pseudooxynicotine + oxygen + H2O -> 4-oxo-4-(pyridin-3-yl)butanal + hydrogen peroxide + methylamine  (system)
   Genes: ltrA or ltrA
2. 3-succinoylsemialdehyde-pyridine dehydrogenase, EC 1.2.1.83
   4-oxo-4-(pyridin-3-yl)butanal + NADP+ + H2O -> 4-oxo-4-(3-pyridyl)-butanoate + NADPH + 2 H+  (system)
   Genes: ltrA or ltrA

fatty acid elongation -- saturated
1. NADPH-dependent beta-ketoacyl reductase;(3R)-3-hydroxyacyl-[acyl-carrier protein]:NADP+ oxidoreductase;3-oxoacyl-[ACP] reductase, EC 2.3.1.86, 2.3.1.85, 1.1.1.100
   3-Oxoacyl-[acyl-carrier protein] + NADPH + H+ -> NADP+ + (R)-3-Hydroxyacyl-[acyl-carrier protein]  (system)
   Genes: fabG
2. enoyl-[acyl-carrier-protein] reductase (NADH);2,3,4-saturated-fatty-acid-[acp] reductase;2,3,4-saturated fatty acyl-[acp]:NAD+ oxidoreductase, EC 1.3.1.9
   NADH + H+ + trans-2,3-Dehydroacyl-[acyl-carrier protein] -> NAD+ + Saturated-Fatty-Acyl-ACPs  (system)
   Genes: fabV

D-serine metabolism
1. serine racemase, EC 5.1.1.18
   L-serine -> D-serine  (system)
   Genes: alr

vancomycin resistance II
1. serine racemase, EC 5.1.1.18
   L-serine -> D-serine  (system)
   Genes: alr

triclosan resistance
1. enoyl-[acyl-carrier-protein] reductase (NADH)
   NADH + H+ + trans-2,3-Dehydroacyl-[acyl-carrier protein] -> NAD+ + Saturated-Fatty-Acyl-ACPs  (system)
   Genes: fabV

di-trans,poly-cis-undecaprenyl phosphate biosynthesis
1. di-trans,poly-cis-decaprenyl diphosphate:isopentenyl-diphosphate undecaprenylcistransferase, EC 2.5.1.31
   8 isopentenyl diphosphate + (2E,6E)-farnesyl diphosphate -> 8 diphosphate + di-trans,octa-cis-undecaprenyl diphosphate  (system)
   Genes: CGC63_RS08630
2. undecaprenyl pyrophosphate phosphatase, EC 3.6.1.27
   di-trans,octa-cis-undecaprenyl diphosphate + H2O -> di-trans,octa-cis-undecaprenyl phosphate + H+ + phosphate  (system)
   Genes: CGC63_RS04250 or CGC63_RS07485

phenylethanol biosynthesis
1. phenylacetaldehyde synthase;PLP-dependent decarboxylase, EC 4.1.1.109
   oxygen + L-phenylalanine + H+ + H2O -> ammonium + CO2 + hydrogen peroxide + phenylacetaldehyde  (system)
   Genes: CGC63_RS13345
   Evidence: PMID 16766535

peptidoglycan biosynthesis II (staphylococci)
1. UDP-N-acetylmuramoyl-L-alanyl-D-glutamyl-meso-2,6-diaminopimelyl-D-alanyl-D-alanine:di-trans,poly-cis-undecaprenyl phosphate phospho-N-acetylmuramoyl-pentapeptide-transferase, EC 2.7.8.13
   UDP-N-acetyl-alpha-D-muramoyl-L-alanyl-gamma-D-glutamyl-L-lysyl-D-alanyl-D-alanine + di-trans,octa-cis-undecaprenyl phosphate <-> undecaprenyl-diphospho-N-acetylmuramoyl-L-alanyl-gamma-D-glutamyl-L-lysyl- D-alanyl-D-alanine + UMP  (system)
   Genes: mraY
2. UDP-N-acetylglucosamine--N-acetylmuramyl-(pentapeptide) pyrophosphoryl-undecaprenol N-acetylglucosamine transferase, EC 2.4.1.227
   undecaprenyl-diphospho-N-acetylmuramoyl-L-alanyl-gamma-D-glutamyl-L-lysyl- D-alanyl-D-alanine + UDP-N-acetyl-alpha-D-glucosamine -> ditrans,octacis-undecaprenyldiphospho-N-acetyl-(N-acetyl-beta-D-glucosaminyl)muramoyl-L-alanyl-gamma-D-glutamyl-L-lysyl-D-alanyl-D-alanine + H+ + UDP  (system)
   Genes: CGC63_RS13670

methylamine degradation II
1. N-methyl-L-glutamate synthase, EC 2.1.1.21
   N5-methyl-L-glutamine + H2O <-> ammonium + N-methyl-L-glutamate  (system)
   Genes: CGC63_RS13905
   Evidence: PMID 20472738

citrate degradation
1. citryl-CoA lyase;citryl-ACP lyase, EC 4.1.3.34
   Citrate-Lyase-Citryl-Form -> CITRATE-LYASE + oxaloacetate + H+  (system)
   Genes: CGC63_RS11280
2. citrate-ACP transferase;citrate CoA-transferase, EC 2.8.3.10
   citrate + CITRATE-LYASE + H+ -> acetate + Citrate-Lyase-Citryl-Form  (system)
   Genes: citF

fatty acid biosynthesis initiation II
1. [acyl-carrier-protein] S-acetyltransferase;acetyl CoA:ACP transacylase;acetyl-CoA:ACP transacylase, EC 2.3.1.86, 2.3.1.85, 2.3.1.38
   acetyl-CoA + Acyl carrier protein <-> Acetyl-ACP + CoA  (system)
   Genes: CGC63_RS05820

superpathway of fatty acid biosynthesis initiation (E. coli)
1. [acyl-carrier-protein] S-acetyltransferase;acetyl CoA:ACP transacylase;acetyl-CoA:ACP transacylase, EC 2.3.1.86, 2.3.1.85, 2.3.1.38
   acetyl-CoA + Acyl carrier protein <-> Acetyl-ACP + CoA  (system)
   Genes: CGC63_RS05820

myo-inositol degradation I
1. 2-deoxy-5-keto-D-gluconate 6-phosphate aldolase;5-dehydro-2-deoxyphosphogluconate aldolase, EC 4.1.2.29
   5-dehydro-2-deoxy-D-gluconate 6-phosphate -> glycerone phosphate + 3-oxopropanoate  (system)
   Genes: CGC63_RS04490

aminopropanol phosphate biosynthesis I
1. L-threonine-O-3-phosphate decarboxylase;threonine-phosphate decarboxylase, EC 4.1.1.81
   L-threonine 3-O-phosphate + H+ -> CO2 + (R)-1-amino-2-propanol O-2-phosphate  (system)
   Genes: CGC63_RS07855 or CGC63_RS12460

NADH repair
1. NADHX epimerase, EC 5.1.99.6
   (R)-NADHX -> (S)-NADHX  (system)
   Genes: CGC63_RS07515
   Evidence: PMID 21994945

stearate biosynthesis II (bacteria and plants)
1. (R)-3-hydroxystearoyl-[acyl-carrier-protein]:NADP+ oxidoreductase;(R)-3-hydroxystearoyl-[acp] reductase, EC 2.3.1.86, 1.1.1.100
   3-Oxostearoyl-[acp] + NADPH + H+ -> NADP+ + O-(S-3R-hydroxyoctadecanoylpantetheine-4'-phosphoryl)-L-serine residue  (system)
   Genes: fabG

stearate biosynthesis III (fungi)
1. (R)-3-hydroxystearoyl-[acyl-carrier-protein]:NADP+ oxidoreductase;(R)-3-hydroxystearoyl-[acp] reductase, EC 2.3.1.86, 1.1.1.100
   3-Oxostearoyl-[acp] + NADPH + H+ -> NADP+ + O-(S-3R-hydroxyoctadecanoylpantetheine-4'-phosphoryl)-L-serine residue  (system)
   Genes: fabG

iso-bile acids biosynthesis II
1. lithocholate 3alpha-dehydrogenase, EC 1.1.1.392
   lithocholate + NADP+ -> 3-dehydrolithocholate + NADPH + H+  (system)
   Genes: CGC63_RS13335
   Evidence: PMID 3458705
2. deoxycholate 3alpha-dehydrogenase, EC 1.1.1.392
   deoxycholate + NADP+ -> 3-dehydrodeoxycholate + NADPH + H+  (system)
   Genes: CGC63_RS13335

L-asparagine degradation III (mammalian)
1. aspartate aminotransferase;aspartate transaminase, EC 2.6.1.1
   2-oxoglutarate + L-aspartate <-> L-glutamate + oxaloacetate  (system)
   Genes: CGC63_RS01820

L-aspartate biosynthesis
1. aspartate aminotransferase;aspartate transaminase, EC 2.6.1.1
   2-oxoglutarate + L-aspartate <-> L-glutamate + oxaloacetate  (system)
   Genes: CGC63_RS01820

L-aspartate degradation I
1. aspartate aminotransferase;aspartate transaminase, EC 2.6.1.1
   2-oxoglutarate + L-aspartate <-> L-glutamate + oxaloacetate  (system)
   Genes: CGC63_RS01820

L-aspartate degradation II
1. aspartate aminotransferase;aspartate transaminase, EC 2.6.1.1
   2-oxoglutarate + L-aspartate <-> L-glutamate + oxaloacetate  (system)
   Genes: CGC63_RS01820

L-glutamate degradation II
1. aspartate aminotransferase;aspartate transaminase, EC 2.6.1.1
   2-oxoglutarate + L-aspartate <-> L-glutamate + oxaloacetate  (system)
   Genes: CGC63_RS01820

spermidine biosynthesis III
1. agmatine aminopropyltransferase, EC 2.5.1.104
   agmatine + S-adenosyl 3-(methylsulfanyl)propylamine -> S-methyl-5'-thioadenosine + N1-(3-aminopropyl)agmatine + H+  (system)
   Genes: CGC63_RS04965
   Evidence: PMID 20675472, 15983049

xyloglucan degradation II (exoglucanase)
1. isoprimeverose alpha-xylosidase, EC 3.2.1.177
   isoprimeverose + H2O -> D-Glucose + alpha-D-xylopyranose  (system)
   Genes: CGC63_RS11090
   Evidence: PMID 11523897

fatty acid biosynthesis (plant mitochondria)
1. malonyl CoA-acyl carrier protein transacylase;[acyl-carrier-protein] S-malonyltransferase;[acp] S-malonyltransferase;malonyl-CoA:ACP transacylase;[acyl-carrier protein] S-malonyltransferase;malonyl CoA-acyl carrier protein transacylase, mitochondrial;malonyl-CoA:[acyl-carrier protein] S-malonyltransferase, EC 2.3.1.86, 2.3.1.85, 2.3.1.39
   Acyl carrier protein + malonyl-CoA -> CoA + Malonyl-acyl-carrierprotein-  (system)
   Genes: fabD

fatty acid biosynthesis initiation I
1. malonyl CoA-acyl carrier protein transacylase;[acyl-carrier-protein] S-malonyltransferase;[acp] S-malonyltransferase;malonyl-CoA:ACP transacylase;[acyl-carrier protein] S-malonyltransferase;malonyl CoA-acyl carrier protein transacylase, mitochondrial;malonyl-CoA:[acyl-carrier protein] S-malonyltransferase, EC 2.3.1.86, 2.3.1.85, 2.3.1.39
   Acyl carrier protein + malonyl-CoA -> CoA + Malonyl-acyl-carrierprotein-  (system)
   Genes: fabD
2. acetoacyl-[acp] synthase;beta-ketoacyl-ACP synthase;beta-ketoacyl-[acp] synthase;beta-ketoacyl-[acyl-carrier-protein] synthase, EC 2.3.1.180
   acetyl-CoA + Malonyl-acyl-carrierprotein- + H+ -> Acetoacetyl-ACP + CO2 + CoA  (system)
   Genes: CGC63_RS05820

mupirocin biosynthesis
1. malonyl CoA-acyl carrier protein transacylase;[acyl-carrier-protein] S-malonyltransferase;[acp] S-malonyltransferase;malonyl-CoA:ACP transacylase;[acyl-carrier protein] S-malonyltransferase;malonyl CoA-acyl carrier protein transacylase, mitochondrial;malonyl-CoA:[acyl-carrier protein] S-malonyltransferase, EC 2.3.1.86, 2.3.1.85, 2.3.1.39
   Acyl carrier protein + malonyl-CoA -> CoA + Malonyl-acyl-carrierprotein-  (system)
   Genes: fabD

octanoyl-[acyl-carrier protein] biosynthesis (mitochondria, yeast)
1. malonyl CoA-acyl carrier protein transacylase;[acyl-carrier-protein] S-malonyltransferase;[acp] S-malonyltransferase;malonyl-CoA:ACP transacylase;[acyl-carrier protein] S-malonyltransferase;malonyl CoA-acyl carrier protein transacylase, mitochondrial;malonyl-CoA:[acyl-carrier protein] S-malonyltransferase, EC 2.3.1.86, 2.3.1.85, 2.3.1.39
   Acyl carrier protein + malonyl-CoA -> CoA + Malonyl-acyl-carrierprotein-  (system)
   Genes: fabD
2. acetoacetyl-[acp] reductase;acetoacyl-[acp] reductase;acetoacetyl-[acyl-carrier-protein]:NADPH+ oxidoreductase;acetoacetyl-[acyl-carrier protein] reductase;3-oxoacyl-[acyl-carrier-protein] reductase, EC 2.3.1.86, 2.3.1.85, 1.1.1.100
   Acetoacetyl-ACP + NADPH + H+ -> Beta-3-hydroxybutyryl-ACPs + NADP+  (system)
   Genes: fabG

peptidoglycan biosynthesis V (beta-lactam resistance)
1. D-alanyl-D-alanine carboxypeptidase, EC 3.4.17.14
   UDP-N-acetyl-alpha-D-muramoyl-L-alanyl-gamma-D-glutamyl-L-lysyl-D-alanyl-D-alanine + H2O -> UDP-N-acetyl-alpha-D-muramoyl-L-alanyl-gamma-D-glutamyl-L-lysyl-D-alanine + D-alanine  (system)
   Genes: CGC63_RS15795 or WP_154965475.1

sucrose degradation V (sucrose alpha-glucosidase)
1. sucrose beta-fructofuranosidase;sucrose alpha-glucosidase;neutral/alkaline invertase;sucrose invertase, EC 3.2.1.26, 3.2.1.48
   sucrose + H2O -> beta-D-fructofuranose + D-Glucose  (system)
   Genes: CGC63_RS15000
2. triose phosphate isomerase;D-glyceraldehyde-3-phosphate aldose-ketose-isomerase;triosephosphate isomerase;triose-phosphate isomerase, EC 5.3.1.1
   D-glyceraldehyde 3-phosphate <-> glycerone phosphate  (system)
   Genes: CGC63_RS10510 or tpiA

chondroitin sulfate degradation I (bacterial)
1. 3-(4-deoxy-beta-D-gluc-4-enuronosyl)-N-acetyl-D-glucosamine hydrolase;unsaturated chondroitin disaccharide hydrolase, EC 3.2.1.179
   4-deoxy-beta-D-gluc-4-enuronosyl-(1,3)-N-acetyl-D-galactosamine + H2O -> 4-deoxy-L-threo-hex-4-enopyranuronate + N-acetyl-D-galactosamine  (system)
   Genes: CGC63_RS02985 or CGC63_RS02130 or CGC63_RS02940
2. unsaturated chondroitin 6-sulfate disaccharide hydrolase, EC 3.2.1.180
   4-deoxy-beta-D-gluc-4-enuronosyl-(1,3)-N-acetyl--D-galactosamine 6-sulfate + H2O -> N-acetyl-D-galactosamine 6-O-sulfate + 4-deoxy-L-threo-hex-4-enopyranuronate  (system)
   Genes: CGC63_RS02985 or CGC63_RS02130 or CGC63_RS02940

dermatan sulfate degradation I (bacterial)
1. 3-(4-deoxy-beta-D-gluc-4-enuronosyl)-N-acetyl-D-glucosamine hydrolase;unsaturated chondroitin disaccharide hydrolase, EC 3.2.1.179
   4-deoxy-beta-D-gluc-4-enuronosyl-(1,3)-N-acetyl-D-galactosamine + H2O -> 4-deoxy-L-threo-hex-4-enopyranuronate + N-acetyl-D-galactosamine  (system)
   Genes: CGC63_RS02985 or CGC63_RS02130 or CGC63_RS02940

L-glutamate degradation VII (to butanoate)
1. pyruvate synthase;pyruvate:ferredoxin oxidoreductase;pyruvate ferredoxin oxidoreductase;pyruvate-ferredoxin oxidoreductase, EC 1.2.7.1
   CoA + 2 Oxidized-ferredoxins + pyruvate <-> acetyl-CoA + CO2 + H+ + 2 Reduced-ferredoxins  (system)
   Genes: nifJ

isopropanol biosynthesis (engineered)
1. pyruvate synthase;pyruvate:ferredoxin oxidoreductase;pyruvate ferredoxin oxidoreductase;pyruvate-ferredoxin oxidoreductase, EC 1.2.7.1
   CoA + 2 Oxidized-ferredoxins + pyruvate <-> acetyl-CoA + CO2 + H+ + 2 Reduced-ferredoxins  (system)
   Genes: nifJ

pyruvate fermentation to acetate I
1. pyruvate synthase;pyruvate:ferredoxin oxidoreductase;pyruvate ferredoxin oxidoreductase;pyruvate-ferredoxin oxidoreductase, EC 1.2.7.1
   CoA + 2 Oxidized-ferredoxins + pyruvate <-> acetyl-CoA + CO2 + H+ + 2 Reduced-ferredoxins  (system)
   Genes: nifJ

pyruvate fermentation to acetate III
1. pyruvate synthase;pyruvate:ferredoxin oxidoreductase;pyruvate ferredoxin oxidoreductase;pyruvate-ferredoxin oxidoreductase, EC 1.2.7.1
   CoA + 2 Oxidized-ferredoxins + pyruvate <-> acetyl-CoA + CO2 + H+ + 2 Reduced-ferredoxins  (system)
   Genes: nifJ

pyruvate fermentation to acetate VI
1. pyruvate synthase;pyruvate:ferredoxin oxidoreductase;pyruvate ferredoxin oxidoreductase;pyruvate-ferredoxin oxidoreductase, EC 1.2.7.1
   CoA + 2 Oxidized-ferredoxins + pyruvate <-> acetyl-CoA + CO2 + H+ + 2 Reduced-ferredoxins  (system)
   Genes: nifJ

pyruvate fermentation to acetate VII
1. pyruvate synthase;pyruvate:ferredoxin oxidoreductase;pyruvate ferredoxin oxidoreductase;pyruvate-ferredoxin oxidoreductase, EC 1.2.7.1
   CoA + 2 Oxidized-ferredoxins + pyruvate <-> acetyl-CoA + CO2 + H+ + 2 Reduced-ferredoxins  (system)
   Genes: nifJ

pyruvate fermentation to acetone
1. pyruvate synthase;pyruvate:ferredoxin oxidoreductase;pyruvate ferredoxin oxidoreductase;pyruvate-ferredoxin oxidoreductase, EC 1.2.7.1
   CoA + 2 Oxidized-ferredoxins + pyruvate <-> acetyl-CoA + CO2 + H+ + 2 Reduced-ferredoxins  (system)
   Genes: nifJ

pyruvate fermentation to butanoate
1. pyruvate synthase;pyruvate:ferredoxin oxidoreductase;pyruvate ferredoxin oxidoreductase;pyruvate-ferredoxin oxidoreductase, EC 1.2.7.1
   CoA + 2 Oxidized-ferredoxins + pyruvate <-> acetyl-CoA + CO2 + H+ + 2 Reduced-ferredoxins  (system)
   Genes: nifJ

pyruvate fermentation to ethanol III
1. pyruvate synthase;pyruvate:ferredoxin oxidoreductase;pyruvate ferredoxin oxidoreductase;pyruvate-ferredoxin oxidoreductase, EC 1.2.7.1
   CoA + 2 Oxidized-ferredoxins + pyruvate <-> acetyl-CoA + CO2 + H+ + 2 Reduced-ferredoxins  (system)
   Genes: nifJ

pyruvate fermentation to hexanol (engineered)
1. pyruvate synthase;pyruvate:ferredoxin oxidoreductase;pyruvate ferredoxin oxidoreductase;pyruvate-ferredoxin oxidoreductase, EC 1.2.7.1
   CoA + 2 Oxidized-ferredoxins + pyruvate <-> acetyl-CoA + CO2 + H+ + 2 Reduced-ferredoxins  (system)
   Genes: nifJ

reductive monocarboxylic acid cycle
1. pyruvate synthase;pyruvate:ferredoxin oxidoreductase;pyruvate ferredoxin oxidoreductase;pyruvate-ferredoxin oxidoreductase, EC 1.2.7.1
   CoA + 2 Oxidized-ferredoxins + pyruvate <-> acetyl-CoA + CO2 + H+ + 2 Reduced-ferredoxins  (system)
   Genes: nifJ
2. pyruvate formate-lyase;pyruvate formate lyase, EC 2.3.1.54
   acetyl-CoA + formate <-> CoA + pyruvate  (system)
   Genes: WP_004223014.1

thioredoxin pathway
1. thioredoxin reductase, EC 1.8.1.9
   NADPH + Ox-Thioredoxin + H+ -> NADP+ + Red-Thioredoxin  (system)
   Genes: CGC63_RS06145 or CGC63_RS02885 or trxB

gallate biosynthesis
1. 3-dehydroquinate dehydratase, EC 4.2.1.10
   3-dehydroquinate <-> 3-dehydroshikimate + H2O  (system)
   Genes: aroD

quinate degradation I
1. 3-dehydroquinate dehydratase, EC 4.2.1.10
   3-dehydroquinate <-> 3-dehydroshikimate + H2O  (system)
   Genes: aroD

quinate degradation II
1. 3-dehydroquinate dehydratase, EC 4.2.1.10
   3-dehydroquinate <-> 3-dehydroshikimate + H2O  (system)
   Genes: aroD

melamine degradation
1. ammeline aminohydrolase;ammeline deaminase, EC 3.5.4.45
   ammeline + H2O -> ammonium + ammelide  (system)
   Genes: CGC63_RS08595

citrate lyase activation
1. 2-(5''-triphosphoribosyl)-3'-dephosphocoenzyme-A synthase;triphosphoribosyl-dephospho-CoA synthase, EC 2.4.2.52
   ATP + 3'-dephospho-CoA + H+ -> 2'-(5''-triphospho-alpha-D-ribosyl)-3'-dephospho-CoA + adenine  (system)
   Genes: citX
2. [citrate [pro-3S]-lyase] ligase, EC 6.2.1.22
   acetate + ATP + HOLO-CITRATE-LYASE -> AMP + CITRATE-LYASE + diphosphate  (system)
   Genes: citC

malonate decarboxylase activation
1. 2-(5''-triphosphoribosyl)-3'-dephosphocoenzyme-A synthase;triphosphoribosyl-dephospho-CoA synthase, EC 2.4.2.52
   ATP + 3'-dephospho-CoA + H+ -> 2'-(5''-triphospho-alpha-D-ribosyl)-3'-dephospho-CoA + adenine  (system)
   Genes: citX

poly(glycerol phosphate) wall teichoic acid biosynthesis
1. glycerol-3-phosphate cytidylyltransferase, EC 2.7.7.39
   CTP + sn-glycerol 3-phosphate + H+ -> CDP-glycerol + diphosphate  (system)
   Genes: CGC63_RS00490

poly(ribitol phosphate) wall teichoic acid biosynthesis I (B. subtilis)
1. glycerol-3-phosphate cytidylyltransferase, EC 2.7.7.39
   CTP + sn-glycerol 3-phosphate + H+ -> CDP-glycerol + diphosphate  (system)
   Genes: CGC63_RS00490
2. polyisoprenyl-teichoic acid--peptidoglycan teichoic acid transferase
   ditrans,octacis-undecaprenyldiphospho-[(N-acetyl-beta-D-glucosaminyl)-(1,4)-]-N-acetyl-alpha-D-muramoyl-L-alanyl-gamma-D-glutamyl-meso-2,6-diaminopimeloyl-D-alanyl-D-alanine + 4-O-[4-O-(D-alanyl)-2-O-(beta-D-glucosyl)-ribityl]n-(ribityl)-(2R)-glycerophospho]-N-acetyl-beta-D-mannosaminyl-(1->4)-N-acetyl-alpha-D-glucosaminyl-diphospho-ditrans,octacis-undecaprenol + H2O -> di-trans,octa-cis-undecaprenyl phosphate + 2 H+ + Rbo-P-Teichoic-Bacillus-peptidoglycan + di-trans,octa-cis-undecaprenyl diphosphate  (system)
   Genes: CGC63_RS00535

poly(ribitol phosphate) wall teichoic acid biosynthesis II (S. aureus)
1. glycerol-3-phosphate cytidylyltransferase, EC 2.7.7.39
   CTP + sn-glycerol 3-phosphate + H+ -> CDP-glycerol + diphosphate  (system)
   Genes: CGC63_RS00490

CDP-4-dehydro-3,6-dideoxy-D-glucose biosynthesis
1. alpha-D-glucose-1-phosphate cytidylyltransferase, EC 2.7.7.33
   CTP + alpha-D-glucopyranose 1-phosphate + H+ <-> CDP-alpha-D-glucose + diphosphate  (system)
   Genes: WP_009246375.1

streptomycin biosynthesis
1. alpha-D-glucose-1-phosphate cytidylyltransferase, EC 2.7.7.33
   CTP + alpha-D-glucopyranose 1-phosphate + H+ <-> CDP-alpha-D-glucose + diphosphate  (system)
   Genes: WP_009246375.1
2. phosphoglucomutase;alpha-phosphoglucomutase, EC 5.4.2.2
   alpha-D-glucopyranose 1-phosphate <-> D-glucose-6-phosphate  (system)
   Genes: CGC63_RS14950 or CGC63_RS02660

choline biosynthesis III
1. choline-phosphate cytidylyltransferase;CTP:phosphocholine cytidylyltransferase;cholinephosphate cytidylyltransferase, EC 2.7.7.15
   CTP + phosphocholine + H+ -> CDP-choline + diphosphate  (system)
   Genes: CGC63_RS00550 or CGC63_RS00545

phosphatidylcholine biosynthesis II
1. choline-phosphate cytidylyltransferase;CTP:phosphocholine cytidylyltransferase;cholinephosphate cytidylyltransferase, EC 2.7.7.15
   CTP + phosphocholine + H+ -> CDP-choline + diphosphate  (system)
   Genes: CGC63_RS00550 or CGC63_RS00545

juvenile hormone III biosynthesis I
1. farnesyl diphosphate phosphohydrolase;farnesyl diphosphate phosphatase, EC 3.6.1.68
   (2E,6E)-farnesyl diphosphate + H2O -> (2E,6E)-farnesyl phosphate + H+ + phosphate  (system)
   Genes: CGC63_RS04250 or CGC63_RS07485
   Evidence: PMID 19168029

reductive acetyl coenzyme A pathway II (autotrophic methanogens)
1. CO-methylating acetyl-CoA synthase;acetyl-CoA decarbonylase, EC 2.3.1.169
   acetyl-CoA + Co(I)FeSP + H+ <-> carbon monoxide + CoA + CH3-Co(III)FeSP  (system)
   Genes: acsB

sulfur reduction III
1. NAD(P)H sulfur oxidoreductase, EC 1.8.1.18
   S0 + NADH-P-OR-NOP + H+ -> hydrogen sulfide + NAD(P)+  (system)
   Genes: CGC63_RS02875

cytidine-5'-diphosphate-glycerol biosynthesis
1. glycerol-2-phosphotransferase
   ATP + glycerol -> ADP + glycerol 2-phosphate + H+  (system)
   Genes: CGC63_RS11410
   Evidence: PMID 20729354

gondoate biosynthesis (anaerobic)
1. (3R,11Z)-3-hydroxy-icos-11-enoyl-[acp] dehydratase, EC 4.2.1.59
   3R-11Z-3-hydroxy-icos-11-enoyl-ACPs -> 2E-11Z-icosa-2-11-dienoyl-ACPs + H2O  (system)
   Genes: fabZ

arsenate detoxification I (glutaredoxin)
1. purine ribonucleoside:arsenate alpha-D-ribosyltransferase, EC 2.4.2.1
   arsenate + Purine-Ribonucleosides -> Purine-Bases + ribose-1-arsenate  (system)
   Genes: CGC63_RS13960

glutathione-mediated detoxification II
1. cysteine conjugate beta-lyase;L-cysteine-S-conjugate thiol-lyase (deaminating pyruvate-forming);cysteine-S-conjugate beta-lyase;cystein-S-conjugate beta-lyase, EC 4.4.1.13
   S-Substituted-L-Cysteines + H2O -> ammonium + pyruvate + Thiols  (system)
   Genes: CGC63_RS11975

L-selenocysteine biosynthesis I (bacteria)
1. seryl-tRNAsec synthetase;L-serine:tRNASec ligase (AMP-forming), EC 6.1.1.11
   ATP + L-serine + ALA-tRNAs -> AMP + L-seryl-SEC-tRNAs + diphosphate  (system)
   Genes: serS

L-selenocysteine biosynthesis II (archaea and eukaryotes)
1. seryl-tRNAsec synthetase;L-serine:tRNASec ligase (AMP-forming), EC 6.1.1.11
   ATP + L-serine + ALA-tRNAs -> AMP + L-seryl-SEC-tRNAs + diphosphate  (system)
   Genes: serS

gamma-glutamyl cycle
1. cysteinylglycine dipeptidase;Cys-Gly metallodipeptidase, EC 3.4.13.18
   L-cysteinylglycine + H2O -> L-cysteine + glycine  (system)
   Genes: CGC63_RS06765

glutathione degradation (DUG pathway - yeast)
1. cysteinylglycine dipeptidase;Cys-Gly metallodipeptidase, EC 3.4.13.18
   L-cysteinylglycine + H2O -> L-cysteine + glycine  (system)
   Genes: CGC63_RS06765

glutaminyl-tRNAgln biosynthesis via transamidation
1. glutamyl-tRNAGln synthetase, EC 6.1.1.24
   ATP + GLN-tRNAs + L-glutamate -> AMP + L-glutamyl-tRNAGln + diphosphate  (system)
   Genes: gltX
2. aspartyl-tRNAAsn amidotransferase;glutamyl-tRNA(Gln) amidotransferase;glutamyl-tRNAGln amidotransferase, EC 6.3.5.7
   ATP + L-glutamine + L-glutamyl-tRNAGln + H2O -> ADP + Charged-GLN-tRNAs + L-glutamate + H+ + phosphate  (system)
   Genes: CGC63_RS01700

adenosylcobinamide-GDP biosynthesis from cobyrinate a,c-diamide
1. adenosyl-cobyrate synthase;adenosyl-cobyric acid synthase, EC 6.3.5.10
   4 ATP + adenosyl-cob(III)yrinate a,c-diamide + 4 L-glutamine + 4 H2O -> 4 ADP + adenosylcobyrate + 4 L-glutamate + 4 H+ + 4 phosphate  (system)
   Genes: CGC63_RS07850
2. adenosylcobinamide-phosphate synthase, EC 6.3.1.10
   ATP + adenosylcobyrate + (R)-1-amino-2-propanol O-2-phosphate -> adenosyl-cobinamide phosphate + ADP + H+ + phosphate  (system)
   Genes: cbiB

adenosylcobinamideGDP salvage from cobinamide II
1. adenosylcobinamide-phosphate synthase, EC 6.3.1.10
   ATP + adenosylcobyrate + (R)-1-amino-2-propanol O-2-phosphate -> adenosyl-cobinamide phosphate + ADP + H+ + phosphate  (system)
   Genes: cbiB

superpathway of adenosylcobalamin salvage from cobinamide II
1. adenosylcobinamide-phosphate synthase, EC 6.3.1.10
   ATP + adenosylcobyrate + (R)-1-amino-2-propanol O-2-phosphate -> adenosyl-cobinamide phosphate + ADP + H+ + phosphate  (system)
   Genes: cbiB

alpha-diglucosyldiacylglycerol biosynthesis
1. 1,2-diacylglycerol 3-alpha-glucosyltransferase;alpha-monoglucosyldiacylglycerol synthase, EC 2.4.1.337
   UDP-alpha-D-glucose + 1,2-Diacyl-sn-glycerol -> 1,2-Diacyl-3-O-(alpha-D-glucopyranosyl)-sn-glycerol + H+ + UDP  (system)
   Genes: CGC63_RS08220

biotin-carboxyl carrier protein assembly
1. biotin--[acetyl-CoA carboxylase] synthetase;biotin-[acetyl-CoA-carboxylase] ligase, EC 6.3.4.15
   ATP + 3-methylcrotonoyl-CoA-carboxylase-lysine + biotin -> AMP + BCCP-biotin-L-lysine + diphosphate + H+  (system)
   Genes: CGC63_RS04440

limonene degradation III (to perillate)
1. limonene hydroxylase
   (4R)-limonene + NADH + oxygen + H+ -> (4R)-perillyl alcohol + NAD+ + H2O  (system)
   Genes: CGC63_RS04730
   Evidence: PMID 12743755

cis-zeatin biosynthesis
1. tRNA dimethylallyltransferase, EC 2.5.1.75
   dimethylallyl diphosphate + 16S -rRNA adenine -> 2-methylthio-N-dimethylallyladenosine37 in tRNA + diphosphate  (system)
   Genes: miaA

L-homomethionine biosynthesis
1. 2-oxo-5-methylthiopentanoate aminotransferase
   5-(methylsulfanyl)-2-oxopentanoate + Amino-Acids-20 <-> 2-Oxo-carboxylates + L-homomethionine  (system)
   Genes: CGC63_RS12515